One subsystem of iEC042_1314 (pascalaldo/bigg_models_data), a genome-scale metabolic model of an organism or community that the file does not name: 9 reactions and 10 genes.
The model file names no subsystems; reactions are grouped by the subsystem or pathway that their identifiers have in BiGG, VMH, KEGG or MetaCyc, so a group may be only a fragment of its pathway.

1. Glycolaldehyde dehydrogenase, EC 1.2.1.21
   Glycolaldehyde + H2O + NAD+ => Glycolate + 2 H+ + NADH  (cytosol)
   Genes: EC042_1546

2. Aminomethyltransferase, EC 2.1.2.10
   5-Formyltetrahydrofolate + H+ => H2O + 5,10-Methenyltetrahydrofolate  (cytosol)
   Genes: EC042_3122

3. methenyltetrahydrofolate cyclohydrolase, EC 1.5.1.15, 3.5.4.9
   H2O + 5,10-Methenyltetrahydrofolate <=> 10-Formyltetrahydrofolate + H+  (cytosol)
   Genes: EC042_0572

4. formyltetrahydrofolate deformylase, EC 3.5.1.10
   10-Formyltetrahydrofolate + H2O => Formate + H+ + 5,6,7,8-Tetrahydrofolate  (cytosol)
   Genes: EC042_1288

5. formate-tetrahydrofolate ligase, EC 6.3.4.3
   ATP + Formate + 5,6,7,8-Tetrahydrofolate => 10-Formyltetrahydrofolate + ADP + Phosphate  (cytosol)

6. Glycine Cleavage System, EC 1.4.4.2, 1.8.1.4, 2.1.2.10
   Glycine + NAD+ + 5,6,7,8-Tetrahydrofolate => CO2 + 5,10-Methylenetetrahydrofolate + NADH + Ammonium  (cytosol)
   Genes: EC042_3115 and EC042_3114 and EC042_3116 and EC042_0115

7. methylenetetrahydrofolate dehydrogenase (NADP), EC 1.5.1.5
   5,10-Methylenetetrahydrofolate + NADP+ <=> 5,10-Methenyltetrahydrofolate + NADPH  (cytosol)
   Genes: EC042_0572

8. Tetrahydrofolate aminomethyltransferase, EC 2.1.2.10
   H2O + 5,10-Methenyltetrahydrofolate => 5-Formyltetrahydrofolate + H+  (cytosol)
   Genes: EC042_2755

9. 5,10-methylenetetrahydrofolate reductase (NADH), EC 1.5.1.20
   2 H+ + 5,10-Methylenetetrahydrofolate + NADH => 5-Methyltetrahydrofolate + NAD+  (cytosol)
   Genes: EC042_4317

Genes: EC042_3122, EC042_1288, EC042_1546, EC042_3115, EC042_3114, EC042_3116, EC042_0115, EC042_0572, EC042_4317, EC042_2755

Subsystem: Folate Metabolism